One subsystem of 252583.6 (emmamglass/ProbioticsAndWomensHealth), a genome-scale metabolic model of Vibrio ezurae: 7 reactions and 12 genes.
The model file names no subsystems; reactions are grouped by the subsystem or pathway that their identifiers have in BiGG, VMH, KEGG or MetaCyc, so a group may be only a fragment of its pathway.
Gene identifiers with a prefix, such as ful:C4N20_05185, appear to be sequence matches in KEGG and can belong to other species.

1. D-Altronate Hydro-Lyase (2-Dehydro-3-Deoxy-D-Gluconate-Forming), EC 4.2.1.7
   D-Altronate -> 2-keto-3-deoxygluconate + H2O  (cytosol)
   Genes: ful:C4N20_05185 or ful:C4N20_05190

2. 2-Dehydro-3-deoxy-D-gluconate:NAD+ 5-oxidoreductase, EC 1.1.1.125, 1.1.1.127
   NAD + 2-keto-3-deoxygluconate <-> 2,5-Diketo-3-deoxy-D-gluconate + NADH + H+  (cytosol)
   Genes: vbr:A6E01_13380 or aaus:EP12_16035

3. Ribulose Phosphate 3 Epimerase, EC 5.-.-.-, 5.1.3.1, 5.1.3.22
   L-ribulose-5-phosphate <-> L-Xylulose 5-phosphate  (cytosol)
   Genes: vtu:IX91_23555

4. D-arabinitol:NAD 4-oxidoreductase, EC 1.1.1.11
   D-Lyxitol + NAD <-> D-Lyxulose + NADH + H+  (cytosol)
   Genes: psts:E05_23030

5. GALU, EC 2.7.7.9
   UTP + Glucose-1-phosphate <-> PPi + UDP-glucose  (cytosol)
   Genes: vbr:A6E01_11625 or vbr:A6E01_17485

6. D-mannonate hydro-lyase, EC 4.2.1.8
   D-Mannonate -> H2O + 2-keto-3-deoxygluconate  (cytosol)
   Genes: mart:BTR34_05360 or vbr:A6E01_04785 or gai:IMCC3135_05530

7. 2,5-dioxopentanoate:NADP+ 5-oxidoreductase, EC 1.2.1.26, 1.2.1.3
   2,5-Dioxopentanoate + H2O + NADP <-> NADPH + 2-Oxoglutarate + 2 H+  (cytosol)
   Genes: bxe:Bxe_A0172

Subsystem: Pentose and glucuronate interconversions